Pathway: Ribosome biogenesis in eukaryotes - Aeromonas hydrophila pc104A
KEGG pathway ahp03008
Organism: Aeromonas hydrophila pc104A (Prokaryotes > Bacteria > other Gammaproteobacteria > Aeromonas)
Projected from a reference pathway through KEGG orthologs, so not all of it need apply to this organism.
Class: Genetic Information Processing > Translation

[Genes]
rnc (V429_04265): ribonuclease III [K03685; EC 3.1.26.3]
V429_19120: oligoribonuclease [K13288; EC 3.1.-.-]
V429_12910: kinase [K07178; EC 2.7.11.1]
